Pathway: Metabolic pathways - Yersinia pestis A1122 (part 4 of 9)
KEGG pathway ypt01100
Organism: Yersinia pestis A1122 (Prokaryotes > Bacteria > Enterobacteria > Yersinia)
Projected from a reference pathway through KEGG orthologs, so not all of it need apply to this organism.

Biotin biosynthesis, pimeloyl-ACP/CoA => biotin (module M00123, complete in this genome)
Step 4: 7,8-Diaminononanoate <=> Dethiobiotin. ATP + 7,8-Diaminononanoate + CO2 <=> ADP + Orthophosphate + Dethiobiotin (R03182, EC 6.3.3.3). Catalysed by dethiobiotin synthetase: A1122_14800, bioD (A1122_19640).
Step 5: Dethiobiotin <=> Biotin. Dethiobiotin + Sulfur donor + 2 S-Adenosyl-L-methionine + 2 e- + 2 H+ <=> Biotin + 2 L-Methionine + 2 5'-Deoxyadenosine (R01078, EC 2.8.1.6). Catalysed by biotin synthase: A1122_19625.

Homoprotocatechuate degradation, homoprotocatechuate => 2-oxohept-3-enedioate (module M00533, complete in this genome)
Step 1: 3,4-Dihydroxyphenylacetate <=> 2-Hydroxy-5-carboxymethylmuconate semialdehyde. 3,4-Dihydroxyphenylacetate + Oxygen <=> 2-Hydroxy-5-carboxymethylmuconate semialdehyde (R03303, EC 1.13.11.15). Catalysed by 3,4-dihydroxyphenylacetate 2,3-dioxygenase: A1122_17045.
Step 2: 2-Hydroxy-5-carboxymethylmuconate semialdehyde <=> 5-Carboxymethyl-2-hydroxymuconate. 2-Hydroxy-5-carboxymethylmuconate semialdehyde + NAD+ + H2O <=> 5-Carboxymethyl-2-hydroxymuconate + NADH + H+ (R04418, EC 1.2.1.60). Catalysed by 5-carboxymethyl-2-hydroxymuconic-semialdehyde dehydrogenase: A1122_17050.
Step 3: 5-Carboxymethyl-2-hydroxymuconate <=> 5-Carboxy-2-oxohept-3-enedioate (R04379, EC 5.3.3.10). Catalysed by 5-carboxymethyl-2-hydroxymuconate isomerase: A1122_17040.
Step 4: 5-Carboxy-2-oxohept-3-enedioate <=> 2-Hydroxyhepta-2,4-dienedioate. 5-Carboxy-2-oxohept-3-enedioate <=> 2-Hydroxyhepta-2,4-dienedioate + CO2 (R04380, EC 4.1.1.68). Catalysed by 5-oxopent-3-ene-1,2,5-tricarboxylate decarboxylase / 2-hydroxyhepta-2,4-diene-1,7-dioate isomerase: A1122_17055, A1122_17060.
Step 5: 2-Hydroxyhepta-2,4-dienedioate <=> 2-Oxohept-3-enedioate. 2-Oxohept-3-enedioate <=> 2-Hydroxyhepta-2,4-dienedioate (R04134, EC 5.3.3.-). Catalysed by 5-oxopent-3-ene-1,2,5-tricarboxylate decarboxylase / 2-hydroxyhepta-2,4-diene-1,7-dioate isomerase: A1122_17055, A1122_17060.

Galacturonate degradation, bacteria, galacturonate => pyruvate + glyceraldehyde-3P (module M00631, complete in this genome)
Step 1: D-Galacturonate <=> D-Tagaturonate (R01983, EC 5.3.1.12). Catalysed by glucuronate isomerase: A1122_02175.
Step 2: D-Tagaturonate <=> D-Altronate. D-Altronate + NAD+ <=> D-Tagaturonate + NADH + H+ (R02555, EC 1.1.1.58). Catalysed by tagaturonate reductase: A1122_02170.
Step 3: D-Altronate <=> 2-Dehydro-3-deoxy-D-gluconate. D-Altronate <=> 2-Dehydro-3-deoxy-D-gluconate + H2O (R01540, EC 4.2.1.7). Catalysed by altronate hydrolase: A1122_02165.
Step 4: 2-Dehydro-3-deoxy-D-gluconate <=> 2-Dehydro-3-deoxy-6-phospho-D-gluconate. Reaction R01541 (A1122_05870), as in step 4 of module M00061.
Step 5: 2-Dehydro-3-deoxy-6-phospho-D-gluconate <=> Pyruvate + D-Glyceraldehyde 3-phosphate. Reaction R05605 (A1122_15815), as in step 5 of module M00061.

Molybdenum cofactor biosynthesis, GTP => molybdenum cofactor (module M00880, complete in this genome)
Step 1: GTP <=> (8S)-3',8-Cyclo-7,8-dihydroguanosine 5'-triphosphate. GTP + S-Adenosyl-L-methionine + Reduced acceptor <=> (8S)-3',8-Cyclo-7,8-dihydroguanosine 5'-triphosphate + 5'-Deoxyadenosine + L-Methionine + Acceptor (R09394, EC 4.1.99.22). Catalysed by GTP 3',8-cyclase: moaA (A1122_19675).
Step 2: (8S)-3',8-Cyclo-7,8-dihydroguanosine 5'-triphosphate <=> Precursor Z. (8S)-3',8-Cyclo-7,8-dihydroguanosine 5'-triphosphate + H2O <=> Precursor Z + Diphosphate (R11372, EC 4.6.1.17). Catalysed by cyclic pyranopterin monophosphate synthase: moaC (A1122_19680).
Step 3: Precursor Z <=> Molybdopterin. Precursor Z + 2 Thiocarboxy-[sulfur-carrier protein] <=> Molybdopterin + 2 Sulfur-carrier protein (R09395, EC 2.8.1.12). Catalysed by molybdopterin synthase catalytic subunit: moaE (A1122_19690).
Step 4: Molybdopterin <=> Adenylated molybdopterin. ATP + Molybdopterin <=> Diphosphate + Adenylated molybdopterin (R09726, EC 2.7.7.75). Catalysed by molybdopterin adenylyltransferase: mogA (A1122_02760).
Step 5: Adenylated molybdopterin <=> Molybdoenzyme molybdenum cofactor. Adenylated molybdopterin + Molybdate <=> Molybdoenzyme molybdenum cofactor + AMP + H2O (R09735, EC 2.10.1.1). Catalysed by molybdopterin molybdotransferase: A1122_18440.

Adenine ribonucleotide biosynthesis, IMP => ADP,ATP (module M00049, complete in this genome)
Step 1: IMP <=> N6-(1,2-Dicarboxyethyl)-AMP. GTP + IMP + L-Aspartate <=> GDP + Orthophosphate + N6-(1,2-Dicarboxyethyl)-AMP (R01135, EC 6.3.4.4). Catalysed by adenylosuccinate synthase: A1122_03230.
Step 2: N6-(1,2-Dicarboxyethyl)-AMP <=> AMP. N6-(1,2-Dicarboxyethyl)-AMP <=> Fumarate + AMP (R01083, EC 4.3.2.2). Catalysed by adenylosuccinate lyase: A1122_17700.
Step 3: AMP <=> ADP. ATP + AMP <=> 2 ADP (R00127, EC 2.7.4.3). Catalysed by adenylate kinase: adk (A1122_10370).
Step 4: ADP <=> ATP. ATP + NDP <=> ADP + Nucleoside triphosphate (R00331, EC 2.7.4.6). Catalysed by nucleoside-diphosphate kinase: ndk.

CMP-KDO biosynthesis, ribulose-5P => CMP-KDO (module M00063, complete in this genome)
Step 1: D-Ribulose 5-phosphate <=> D-Arabinose 5-phosphate. D-Arabinose 5-phosphate <=> D-Ribulose 5-phosphate (R01530, EC 5.3.1.13). Catalysed by arabinose-5-phosphate isomerase: A1122_08005.
Step 2: D-Arabinose 5-phosphate <=> 3-Deoxy-D-manno-octulosonate 8-phosphate. 3-Deoxy-D-manno-octulosonate 8-phosphate + Orthophosphate <=> Phosphoenolpyruvate + D-Arabinose 5-phosphate + H2O (R03254, EC 2.5.1.55). Catalysed by 2-dehydro-3-deoxyphosphooctonate aldolase (KDO 8-P synthase): A1122_16060.
Step 3: 3-Deoxy-D-manno-octulosonate 8-phosphate <=> 3-Deoxy-D-manno-octulosonate. 3-Deoxy-D-manno-octulosonate 8-phosphate + H2O <=> 3-Deoxy-D-manno-octulosonate + Orthophosphate (R03350, EC 3.1.3.45). Catalysed by 3-deoxy-D-manno-octulosonate 8-phosphate phosphatase (KDO 8-P phosphatase): A1122_08000.
Step 4: 3-Deoxy-D-manno-octulosonate <=> CMP-3-deoxy-D-manno-octulosonate. CTP + 3-Deoxy-D-manno-octulosonate <=> Diphosphate + CMP-3-deoxy-D-manno-octulosonate (R03351, EC 2.7.7.38). Catalysed by 3-deoxy-manno-octulosonate cytidylyltransferase (CMP-KDO synthetase): A1122_19135.

Assimilatory sulfate reduction, sulfate => H2S (module M00176, complete in this genome)
Step 1: Sulfate <=> Adenylyl sulfate. ATP + Sulfate <=> Diphosphate + Adenylyl sulfate (R00529, EC 2.7.7.4). Catalysed by sulfate adenylyltransferase subunit 1: cysN (A1122_09105); sulfate adenylyltransferase subunit 2: A1122_09100.
Step 2: Adenylyl sulfate <=> 3'-Phosphoadenylyl sulfate. ATP + Adenylyl sulfate <=> ADP + 3'-Phosphoadenylyl sulfate (R00509, EC 2.7.1.25). Catalysed by adenylylsulfate kinase: A1122_09110.
Step 3: 3'-Phosphoadenylyl sulfate <=> Sulfite. Thioredoxin + 3'-Phosphoadenylyl sulfate <=> Thioredoxin disulfide + Sulfite + Adenosine 3',5'-bisphosphate (R02021, EC 1.8.4.8). Catalysed by phosphoadenosine phosphosulfate reductase: A1122_09075.
Step 4: Sulfite <=> Hydrogen sulfide. Hydrogen sulfide + 3 NADP+ + 3 H2O <=> Sulfite + 3 NADPH + 3 H+ (R00858, EC 1.8.1.2). Catalysed by sulfite reductase (NADPH) flavoprotein alpha-component: cysJ (A1122_09065); sulfite reductase (NADPH) hemoprotein beta-component: A1122_09070.

Glycine cleavage system (module M00621, complete in this genome)
Step 1: Glycine + Lipoylprotein <=> [Protein]-S8-aminomethyldihydrolipoyllysine + CO2 (R03425, EC 1.4.4.2). Catalysed by glycine cleavage system P protein (glycine dehydrogenase): A1122_00490.
Step 2: [Protein]-S8-aminomethyldihydrolipoyllysine + Tetrahydrofolate <=> Dihydrolipoylprotein + 5,10-Methylenetetrahydrofolate + Ammonia (R04125, EC 2.1.2.10). Catalysed by glycine cleavage system T protein (aminomethyltransferase): gcvT (A1122_00480).
Step 3: Dihydrolipoylprotein <=> Lipoylprotein. Dihydrolipoylprotein + NAD+ <=> Lipoylprotein + NADH + H+ (R03815, EC 1.8.1.4). Catalysed by dihydrolipoyl dehydrogenase: A1122_06225, A1122_08815.
Step 4: From the substrate of step 2: Glycine + Tetrahydrofolate <=> Ammonia + 5,10-Methylenetetrahydrofolate. Glycine + Tetrahydrofolate + NAD+ <=> 5,10-Methylenetetrahydrofolate + Ammonia + CO2 + NADH + H+ (R01221, EC 1.4.1.27). Catalysed by glycine cleavage system P protein (glycine dehydrogenase): A1122_00490; dihydrolipoyl dehydrogenase: A1122_06225, A1122_08815; glycine cleavage system T protein (aminomethyltransferase): gcvT; glycine cleavage system H protein: A1122_00485.

Galactose degradation, Leloir pathway, galactose => alpha-D-glucose-1P (module M00632, complete in this genome)
Step 1: D-Galactose <=> alpha-D-Galactose (R10619, EC 5.1.3.3). Catalysed by aldose 1-epimerase: galM (A1122_19545).
Step 2: alpha-D-Galactose <=> alpha-D-Galactose 1-phosphate. ATP + alpha-D-Galactose <=> ADP + alpha-D-Galactose 1-phosphate (R01092, EC 2.7.1.6). Catalysed by galactokinase: A1122_19555.
Step 3: alpha-D-Galactose 1-phosphate + UDP-glucose <=> UDP-alpha-D-galactose + D-Glucose 1-phosphate. UDP-glucose + alpha-D-Galactose 1-phosphate <=> D-Glucose 1-phosphate + UDP-alpha-D-galactose (R00955, EC 2.7.7.12). Catalysed by UDPglucose--hexose-1-phosphate uridylyltransferase: A1122_19560.
Step 4: UDP-alpha-D-galactose <=> UDP-glucose. UDP-glucose <=> UDP-alpha-D-galactose (R00291, EC 5.1.3.2). Catalysed by UDP-glucose 4-epimerase: A1122_19565.

Leucine biosynthesis, 2-oxoisovalerate => 2-oxoisocaproate (module M00432, complete in this genome)
Step 1: 3-Methyl-2-oxobutanoic acid + Acetyl-CoA <=> alpha-Isopropylmalate. alpha-Isopropylmalate + CoA <=> Acetyl-CoA + 3-Methyl-2-oxobutanoic acid + H2O (R01213, EC 2.3.3.13). Catalysed by 2-isopropylmalate synthase: A1122_02410.
Step 2: alpha-Isopropylmalate => (2R,3S)-3-Isopropylmalate. alpha-Isopropylmalate <=> 2-Isopropylmaleate + H2O (R03968, EC 4.2.1.33). Catalysed by 3-isopropylmalate/(R)-2-methylmalate dehydratase large subunit: A1122_02420; 3-isopropylmalate/(R)-2-methylmalate dehydratase small subunit: leuD (A1122_02425). Then: (2R,3S)-3-Isopropylmalate <=> 2-Isopropylmaleate + H2O (R04001, EC 4.2.1.33). Catalysed by 3-isopropylmalate/(R)-2-methylmalate dehydratase large subunit: A1122_02420; 3-isopropylmalate/(R)-2-methylmalate dehydratase small subunit: leuD.
Step 3: (2R,3S)-3-Isopropylmalate <=> 4-Methyl-2-oxopentanoate. (2R,3S)-3-Isopropylmalate + NAD+ <=> (2S)-2-Isopropyl-3-oxosuccinate + NADH + H+ (R04426, EC 1.1.1.85). Catalysed by 3-isopropylmalate dehydrogenase: A1122_02415. Then: 4-Methyl-2-oxopentanoate + CO2 <=> (2S)-2-Isopropyl-3-oxosuccinate (R01652). Non-enzymatic.

Fatty acid biosynthesis, initiation (module M00082, complete in this genome)
Step 1: Acetyl-CoA <=> Malonyl-CoA. ATP + Acetyl-CoA + HCO3- <=> ADP + Orthophosphate + Malonyl-CoA (R00742, EC 6.4.1.2). Catalysed by acetyl-CoA carboxylase, biotin carboxylase subunit: A1122_07715; acetyl-CoA carboxylase carboxyl transferase subunit alpha: A1122_20720; acetyl-CoA carboxylase carboxyl transferase subunit beta: A1122_12195; acetyl-CoA carboxylase biotin carboxyl carrier protein: A1122_07720.
Step 2: Malonyl-CoA <=> Malonyl-[acyl-carrier protein]. Malonyl-CoA + Acyl-carrier protein <=> CoA + Malonyl-[acyl-carrier protein] (R01626, EC 2.3.1.39). Catalysed by [acyl-carrier-protein] S-malonyltransferase: A1122_17895, A1122_18605.
Step 3: From the substrate of step 1: Acetyl-CoA <=> Acetyl-[acyl-carrier protein]. Reaction R01624. No gene is listed for this step.
Step 4: Acetyl-[acyl-carrier protein] + Malonyl-[acyl-carrier protein] <=> Acetoacetyl-[acp]. Reaction R04355 (A1122_12260, A1122_18645, A1122_17880, A1122_19280), as in step 1 of module M00083.
* Alternative to steps 3-4: Acetyl-CoA + Malonyl-[acyl-carrier protein] <=> Acetoacetyl-[acp]. Acetyl-CoA + Malonyl-[acyl-carrier protein] <=> Acetoacetyl-[acp] + CoA + CO2 (R10707, EC 2.3.1.180). Catalysed by 3-oxoacyl-[acyl-carrier-protein] synthase III: A1122_16295, A1122_16300, A1122_17900.

Pyruvate oxidation, pyruvate => acetyl-CoA (module M00307, complete in this genome)
Step 1: Pyruvate + Thiamin diphosphate => 2-(alpha-Hydroxyethyl)thiamine diphosphate. Pyruvate + Thiamin diphosphate <=> 2-(alpha-Hydroxyethyl)thiamine diphosphate + CO2 (R00014, EC 1.2.4.1, 2.2.1.6). Catalysed by pyruvate dehydrogenase E1 component: aceE (A1122_08805); acetolactate synthase I/II/III large subunit: A1122_02380, A1122_06310, A1122_14675; acetolactate synthase I/III small subunit: ilvH, A1122_14670; acetolactate synthase II small subunit: ilvM.
Step 2: 2-(alpha-Hydroxyethyl)thiamine diphosphate + Enzyme N6-(lipoyl)lysine <=> [Dihydrolipoyllysine-residue acetyltransferase] S-acetyldihydrolipoyllysine + Thiamin diphosphate (R03270, EC 1.2.4.1). Catalysed by pyruvate dehydrogenase E1 component: aceE.
Step 3: [Dihydrolipoyllysine-residue acetyltransferase] S-acetyldihydrolipoyllysine => Acetyl-CoA + Enzyme N6-(dihydrolipoyl)lysine. Acetyl-CoA + Enzyme N6-(dihydrolipoyl)lysine <=> CoA + [Dihydrolipoyllysine-residue acetyltransferase] S-acetyldihydrolipoyllysine (R02569, EC 2.3.1.12). Catalysed by pyruvate dehydrogenase E2 component (dihydrolipoyllysine-residue acetyltransferase): A1122_08810.
* Alternative to steps 1-3: Pyruvate <=> Acetyl-CoA. Pyruvate + CoA + NAD+ <=> Acetyl-CoA + CO2 + NADH + H+ (R00209, EC 1.2.1.104). Catalysed by pyruvate dehydrogenase E1 component: aceE; dihydrolipoyl dehydrogenase: A1122_06225, A1122_08815; pyruvate dehydrogenase E2 component (dihydrolipoyllysine-residue acetyltransferase): A1122_08810. Alternatively: 2 Reduced ferredoxin + Acetyl-CoA + CO2 + 2 H+ <=> 2 Oxidized ferredoxin + Pyruvate + CoA (R01196, EC 1.2.7.1). Catalysed by pyruvate-ferredoxin/flavodoxin oxidoreductase: A1122_14475. Alternatively: Pyruvate + CoA + Oxidized flavodoxin <=> Acetyl-CoA + CO2 + Reduced flavodoxin (R10866, EC 1.2.8.1). Catalysed by pyruvate-ferredoxin/flavodoxin oxidoreductase: A1122_14475.
Step 4: Enzyme N6-(dihydrolipoyl)lysine <=> Enzyme N6-(lipoyl)lysine. Reaction R07618 (A1122_06225, A1122_08815), as in step 6 of module M00009.

Glycogen biosynthesis, glucose-1P => glycogen/starch (module M00854, complete in this genome)
Step 1: D-Glucose 1-phosphate <=> UDP-glucose. UTP + D-Glucose 1-phosphate <=> Diphosphate + UDP-glucose (R00289, EC 2.7.7.9). Catalysed by UTP--glucose-1-phosphate uridylyltransferase: A1122_18200, A1122_18205.
Step 2: UDP-glucose <=> Amylose. Reaction R00292. No gene is listed for this step.
Step 3: From the substrate of step 1: D-Glucose 1-phosphate <=> ADP-glucose. ATP + D-Glucose 1-phosphate <=> Diphosphate + ADP-glucose (R00948, EC 2.7.7.27). Catalysed by glucose-1-phosphate adenylyltransferase: glgC (A1122_06120).
Step 4: ADP-glucose <=> Amylose. ADP-glucose + Amylose <=> ADP + Amylose (R02421, EC 2.4.1.21). Catalysed by starch synthase: glgA (A1122_06125).
Step 5: Amylose <=> Starch (R02110, EC 2.4.1.18). Catalysed by 1,4-alpha-glucan branching enzyme: A1122_06110.

Lipoic acid biosynthesis, plants and bacteria, octanoyl-ACP => dihydrolipoyl-E2/H (module M00881, complete in this genome)
Step 1: Octanoyl-[acp] <=> [Lipoyl-carrier protein E2]-N6-octanoyl-L-lysine. Octanoyl-[acp] + Lipoyl-carrier protein E2 <=> [Lipoyl-carrier protein E2]-N6-octanoyl-L-lysine + Acyl-carrier protein (R12427, EC 2.3.1.181). Catalysed by lipoyl(octanoyl) transferase: A1122_13105.
Step 2: [Lipoyl-carrier protein E2]-N6-octanoyl-L-lysine <=> Enzyme N6-(dihydrolipoyl)lysine. [Lipoyl-carrier protein E2]-N6-octanoyl-L-lysine + [Fe-S] cluster scaffold protein carrying a [4Fe-4S]2+ cluster + 2 S-Adenosyl-L-methionine + 2 Reduced [2Fe-2S] ferredoxin + 8 H+ <=> Enzyme N6-(dihydrolipoyl)lysine + [Fe-S] cluster scaffold protein + 2 Hydrogen sulfide + 4 Fe2+ + 2 L-Methionine + 2 5'-Deoxyadenosine + 2 Oxidized [2Fe-2S] ferredoxin (R12423, EC 2.8.1.8). Catalysed by lipoyl synthase: A1122_13110.
Step 3: From the substrate of step 1: Octanoyl-[acp] <=> [Glycine cleavage system H]-N6-octanoyl-L-lysine. Octanoyl-[acp] + Glycine cleavage system H <=> [Glycine cleavage system H]-N6-octanoyl-L-lysine + Acyl-carrier protein (R12428, EC 2.3.1.181). Catalysed by lipoyl(octanoyl) transferase: A1122_13105.
Step 4: [Glycine cleavage system H]-N6-octanoyl-L-lysine <=> Dihydrolipoylprotein. [Glycine cleavage system H]-N6-octanoyl-L-lysine + [Fe-S] cluster scaffold protein carrying a [4Fe-4S]2+ cluster + 2 S-Adenosyl-L-methionine + 2 Reduced [2Fe-2S] ferredoxin + 8 H+ <=> Dihydrolipoylprotein + [Fe-S] cluster scaffold protein + 2 Hydrogen sulfide + 4 Fe2+ + 2 L-Methionine + 2 5'-Deoxyadenosine + 2 Oxidized [2Fe-2S] ferredoxin (R12424, EC 2.8.1.8). Catalysed by lipoyl synthase: A1122_13110.

Aerobactin biosynthesis, lysine => aerobactin (module M00918, complete in this genome)
Step 1: L-Lysine <=> N6-Hydroxy-L-lysine. L-Lysine + Oxygen + NADPH + H+ <=> N6-Hydroxy-L-lysine + NADP+ + H2O (R00448, EC 1.14.13.59). Catalysed by lysine N6-hydroxylase: A1122_00010.
Step 2: N6-Hydroxy-L-lysine <=> N6-Acetyl-N6-hydroxy-L-lysine. Acetyl-CoA + N6-Hydroxy-L-lysine <=> CoA + N6-Acetyl-N6-hydroxy-L-lysine (R03168, EC 2.3.1.102). Catalysed by acetyl CoA:N6-hydroxylysine acetyl transferase: A1122_00020.
Step 3: N6-Acetyl-N6-hydroxy-L-lysine + Citrate <=> N2-Citryl-N6-acetyl-N6-hydroxy-L-lysine. Citrate + N6-Acetyl-N6-hydroxy-L-lysine + ATP <=> N2-Citryl-N6-acetyl-N6-hydroxy-L-lysine + AMP + Diphosphate (R10090, EC 6.3.2.38). Catalysed by N2-citryl-N6-acetyl-N6-hydroxylysine synthase: A1122_00025, A1122_00030.
Step 4: N2-Citryl-N6-acetyl-N6-hydroxy-L-lysine <=> Aerobactin. N2-Citryl-N6-acetyl-N6-hydroxy-L-lysine + N6-Acetyl-N6-hydroxy-L-lysine + ATP <=> Aerobactin + AMP + Diphosphate (R10091, EC 6.3.2.39). Catalysed by aerobactin synthase: A1122_00015.

dTDP-D-Fuc4NAc biosynthesis, Glc-1P => dTDP-D-Fuc4NAc (module M01025, complete in this genome)
Step 1: D-Glucose 1-phosphate <=> dTDP-glucose. dTTP + D-Glucose 1-phosphate <=> Diphosphate + dTDP-glucose (R02328, EC 2.7.7.24). Catalysed by glucose-1-phosphate thymidylyltransferase: A1122_06505.
Step 2: dTDP-glucose <=> dTDP-4-oxo-6-deoxy-D-glucose. dTDP-glucose <=> dTDP-4-oxo-6-deoxy-D-glucose + H2O (R06513, EC 4.2.1.46). Catalysed by dTDP-glucose 4,6-dehydratase: A1122_06500.
Step 3: dTDP-4-oxo-6-deoxy-D-glucose <=> dTDP-4-amino-4,6-dideoxy-D-galactose. dTDP-4-amino-4,6-dideoxy-D-galactose + 2-Oxoglutarate <=> dTDP-4-oxo-6-deoxy-D-glucose + L-Glutamate (R04438, EC 2.6.1.59). Catalysed by dTDP-4-amino-4,6-dideoxygalactose transaminase: A1122_06515.
Step 4: dTDP-4-amino-4,6-dideoxy-D-galactose <=> dTDP-4-acetamido-4,6-dideoxy-alpha-D-galactose. Acetyl-CoA + dTDP-4-amino-4,6-dideoxy-D-galactose <=> CoA + dTDP-4-acetamido-4,6-dideoxy-alpha-D-galactose (R10142, EC 2.3.1.210). Catalysed by dTDP-4-amino-4,6-dideoxy-D-galactose acyltransferase: A1122_06510.

Serine biosynthesis, glycerate-3P => serine (module M00020, complete in this genome)
Step 1: 3-Phospho-D-glycerate <=> 3-Phosphonooxypyruvate. 3-Phospho-D-glycerate + NAD+ <=> 3-Phosphonooxypyruvate + NADH + H+ (R01513, EC 1.1.1.95). Catalysed by D-3-phosphoglycerate dehydrogenase / 2-oxoglutarate reductase: A1122_00440, A1122_20335.
Step 2: 3-Phosphonooxypyruvate <=> O-Phospho-L-serine. O-Phospho-L-serine + 2-Oxoglutarate <=> 3-Phosphonooxypyruvate + L-Glutamate (R04173, EC 2.6.1.52). Catalysed by phosphoserine aminotransferase: A1122_19070.
Step 3: O-Phospho-L-serine <=> L-Serine. O-Phospho-L-serine + H2O <=> L-Serine + Orthophosphate (R00582, EC 3.1.3.3). Catalysed by phosphoserine phosphatase: serB (A1122_02870).

Phenylalanine biosynthesis, chorismate => phenylpyruvate => phenylalanine (module M00024, complete in this genome)
Step 1: Chorismate <=> Prephenate (R01715, EC 5.4.99.5). Catalysed by chorismate mutase: A1122_18885; chorismate mutase / prephenate dehydratase: pheA (A1122_09565); chorismate mutase / prephenate dehydrogenase: tyrA (A1122_09545).
Step 2: Prephenate <=> Phenylpyruvate. Prephenate <=> Phenylpyruvate + H2O + CO2 (R01373, EC 4.2.1.51, 4.2.1.91). Catalysed by cyclohexadienyl dehydratase: A1122_09215; chorismate mutase / prephenate dehydratase: pheA.
Step 3: Phenylpyruvate <=> L-Phenylalanine. L-Phenylalanine + 2-Oxoglutarate <=> Phenylpyruvate + L-Glutamate (R00694, EC 2.6.1.1, 2.6.1.57, 2.6.1.9). Catalysed by aspartate aminotransferase: A1122_19200; histidinol-phosphate aminotransferase: A1122_18165; aromatic-amino-acid transaminase: A1122_03530.

Tyrosine biosynthesis, chorismate => HPP => tyrosine (module M00025, complete in this genome)
Step 1: Chorismate <=> Prephenate. Reaction R01715 (A1122_18885, pheA, tyrA), as in step 1 of module M00024.
Step 2: Prephenate <=> 3-(4-Hydroxyphenyl)pyruvate. Prephenate + NAD+ <=> 3-(4-Hydroxyphenyl)pyruvate + CO2 + NADH + H+ (R01728, EC 1.3.1.12). Catalysed by chorismate mutase / prephenate dehydrogenase: tyrA.
Step 3: 3-(4-Hydroxyphenyl)pyruvate <=> L-Tyrosine. L-Tyrosine + 2-Oxoglutarate <=> 3-(4-Hydroxyphenyl)pyruvate + L-Glutamate (R00734, EC 2.6.1.1, 2.6.1.57, 2.6.1.9). Catalysed by aspartate aminotransferase: A1122_19200; histidinol-phosphate aminotransferase: A1122_18165; aromatic-amino-acid transaminase: A1122_03530.

Proline biosynthesis, glutamate => proline (module M00015, complete in this genome)
Step 1: L-Glutamate <=> L-Glutamyl 5-phosphate. ATP + L-Glutamate <=> ADP + L-Glutamyl 5-phosphate (R00239, EC 2.7.2.11). Catalysed by glutamate 5-kinase: A1122_09870.
Step 2: L-Glutamyl 5-phosphate <=> L-Glutamate 5-semialdehyde. L-Glutamate 5-semialdehyde + Orthophosphate + NADP+ <=> L-Glutamyl 5-phosphate + NADPH + H+ (R03313, EC 1.2.1.41). Catalysed by glutamate-5-semialdehyde dehydrogenase: proA (A1122_09875).
Step 3: L-Glutamate 5-semialdehyde <=> (S)-1-Pyrroline-5-carboxylate. L-Glutamate 5-semialdehyde <=> (S)-1-Pyrroline-5-carboxylate + H2O (R03314). Non-enzymatic.
Step 4: (S)-1-Pyrroline-5-carboxylate <=> L-Proline. L-Proline + NADP+ <=> (S)-1-Pyrroline-5-carboxylate + NADPH + H+ (R01251, EC 1.5.1.2). Catalysed by pyrroline-5-carboxylate reductase: A1122_00295.

Betaine biosynthesis, choline => betaine (module M00555, complete in this genome)
Step 1: Choline <=> Betaine aldehyde. Choline + Acceptor <=> Betaine aldehyde + Reduced acceptor (R01025, EC 1.1.99.1). Catalysed by choline dehydrogenase: A1122_19710.
Step 2: Betaine aldehyde <=> Betaine. Betaine aldehyde + NAD+ + H2O <=> Betaine + NADH + 2 H+ (R02565, EC 1.2.1.8). Catalysed by betaine-aldehyde dehydrogenase: A1122_19715. Alternatively: Betaine aldehyde + NADP+ + H2O <=> Betaine + NADPH + 2 H+ (R02566, EC 1.2.1.8). Catalysed by betaine-aldehyde dehydrogenase: A1122_19715.

Dissimilatory nitrate reduction, nitrate => ammonia (module M00530, complete in this genome)
Step 1: Nitrate <=> Nitrite. Nitrite + Acceptor + H2O <=> Nitrate + Reduced acceptor (R00798, EC 1.7.99.-). Catalysed by nitrate reductase (cytochrome): A1122_10775; nitrate reductase (cytochrome), electron transfer subunit: napB (A1122_10785). Alternatively: 2 Ferrocytochrome + Nitrate <=> 2 Ferricytochrome + Nitrite + H2O (R03071, EC 1.9.6.1). Catalysed by nitrate reductase (cytochrome): A1122_10775.
Step 2: Nitrite <=> Ammonia. Ammonia + 3 NAD+ + 2 H2O <=> Nitrite + 3 NADH + 3 H+ (R00787, EC 1.7.1.15). Catalysed by nitrite reductase (NADH) large subunit: A1122_04340; nitrite reductase (NADH) small subunit: nirD (A1122_04345).

Phosphatidylethanolamine (PE) biosynthesis, PA => PS => PE (module M00093, complete in this genome)
Step 1: Phosphatidate <=> CDP-diacylglycerol. CTP + Phosphatidate <=> Diphosphate + CDP-diacylglycerol (R01799, EC 2.7.7.41). Catalysed by phosphatidate cytidylyltransferase: A1122_11345, cdsA (A1122_20770).
Step 2: CDP-diacylglycerol <=> Phosphatidylserine. CDP-diacylglycerol + L-Serine <=> CMP + Phosphatidylserine (R01800, EC 2.7.8.8). Catalysed by CDP-diacylglycerol---serine O-phosphatidyltransferase: pssA (A1122_09615).
Step 3: Phosphatidylserine <=> Phosphatidylethanolamine. Phosphatidylserine <=> Phosphatidylethanolamine + CO2 (R02055, EC 4.1.1.65). Catalysed by phosphatidylserine decarboxylase: psd (A1122_03310).

Arginine biosynthesis, ornithine => arginine (module M00844, complete in this genome)
Step 1: Carbamoyl phosphate + L-Ornithine <=> L-Citrulline. Carbamoyl phosphate + L-Ornithine <=> Orthophosphate + L-Citrulline (R01398, EC 2.1.3.3). Catalysed by ornithine carbamoyltransferase: A1122_08675.
Step 2: L-Citrulline + L-Aspartate <=> N-(L-Arginino)succinate. ATP + L-Citrulline + L-Aspartate <=> AMP + Diphosphate + N-(L-Arginino)succinate (R01954, EC 6.3.4.5). Catalysed by argininosuccinate synthase: A1122_18045.
Step 3: N-(L-Arginino)succinate <=> L-Arginine + Fumarate. N-(L-Arginino)succinate <=> Fumarate + L-Arginine (R01086, EC 4.3.2.1). Catalysed by argininosuccinate lyase: A1122_06190.

GDP-Man biosynthesis, Fru-6P => GDP-Man (module M01000, complete in this genome)
Step 1: D-Fructose 6-phosphate <=> D-Mannose 6-phosphate. D-Mannose 6-phosphate <=> D-Fructose 6-phosphate (R00772, EC 5.3.1.8). Catalysed by mannose-6-phosphate isomerase: A1122_14830.
Step 2: D-Mannose 6-phosphate <=> D-Mannose 1-phosphate (R01818, EC 5.4.2.8). Catalysed by phosphomannomutase: A1122_10470, A1122_13745.
Step 3: D-Mannose 1-phosphate <=> GDP-mannose. GTP + D-Mannose 1-phosphate <=> Diphosphate + GDP-mannose (R00885, EC 2.7.7.13). Catalysed by mannose-1-phosphate guanylyltransferase: A1122_10460.

Cysteine biosynthesis, serine => cysteine (module M00021, complete in this genome)
Step 1: L-Serine <=> O-Acetyl-L-serine. L-Serine + Acetyl-CoA <=> O-Acetyl-L-serine + CoA (R00586, EC 2.3.1.30). Catalysed by serine O-acetyltransferase: cysE (A1122_04800).
Step 2: O-Acetyl-L-serine + Hydrogen sulfide <=> L-Cysteine. O-Acetyl-L-serine + Hydrogen sulfide <=> L-Cysteine + Acetate (R00897, EC 2.5.1.47). Catalysed by cysteine synthase: A1122_05740, A1122_10220, A1122_11015.

Glutathione biosynthesis, glutamate => glutathione (module M00118, complete in this genome)
Step 1: L-Glutamate <=> gamma-L-Glutamyl-L-cysteine. ATP + L-Glutamate + L-Cysteine <=> ADP + Orthophosphate + gamma-L-Glutamyl-L-cysteine (R00894, EC 6.3.2.2). Catalysed by glutamate---cysteine ligase: A1122_09430.
Step 2: gamma-L-Glutamyl-L-cysteine <=> Glutathione. ATP + gamma-L-Glutamyl-L-cysteine + Glycine <=> ADP + Orthophosphate + Glutathione (R00497, EC 6.3.2.3). Catalysed by glutathione synthase: A1122_00330.

Phosphate acetyltransferase-acetate kinase pathway, acetyl-CoA => acetate (module M00579, complete in this genome)
Step 1: Acetyl-CoA <=> Acetyl phosphate. Acetyl-CoA + Orthophosphate <=> CoA + Acetyl phosphate (R00230, EC 2.3.1.8). Catalysed by phosphate acetyltransferase: A1122_13285.
Step 2: Acetyl phosphate <=> Acetate. ATP + Acetate <=> ADP + Acetyl phosphate (R00315, EC 2.7.2.1). Catalysed by acetate kinase: A1122_13290.

Glycogen degradation, glycogen => glucose-6P (module M00855, complete in this genome)
Step 1: Starch <=> D-Glucose 1-phosphate. Starch + Orthophosphate <=> Amylose + D-Glucose 1-phosphate (R02111, EC 2.4.1.1). Catalysed by glycogen phosphorylase: A1122_06130; 4-alpha-glucanotransferase: malQ (A1122_04515); glycogen debranching enzyme: A1122_06115.
Step 2: D-Glucose 1-phosphate <=> D-Glucose 6-phosphate (R08639, EC 5.4.2.2). Catalysed by phosphoglucomutase: A1122_12645.

Proline degradation, proline => glutamate (module M00970, complete in this genome)
Step 1: L-Proline <=> (S)-1-Pyrroline-5-carboxylate. L-Proline + Quinone <=> (S)-1-Pyrroline-5-carboxylate + Hydroquinone (R01253, EC 1.5.5.2). Catalysed by RHH-type transcriptional regulator, proline utilization regulon repressor / proline dehydrogenase / delta 1-pyrroline-5-carboxylate dehydrogenase: putA (A1122_16600).
Step 2: (S)-1-Pyrroline-5-carboxylate <=> L-Glutamate 5-semialdehyde. L-Glutamate 5-semialdehyde <=> (S)-1-Pyrroline-5-carboxylate + H2O (R03314). Non-enzymatic.
Step 3: L-Glutamate 5-semialdehyde <=> L-Glutamate. L-Glutamate 5-semialdehyde + NADP+ + H2O <=> L-Glutamate + NADPH + H+ (R13148, EC 1.2.1.88). Catalysed by RHH-type transcriptional regulator, proline utilization regulon repressor / proline dehydrogenase / delta 1-pyrroline-5-carboxylate dehydrogenase: putA.

UDP-ManNAcA biosynthesis, UDP-GlcNAc => UDP-ManNAcA (module M01014, complete in this genome)
Step 1: UDP-N-acetyl-alpha-D-glucosamine <=> UDP-N-acetyl-D-mannosamine (R00420, EC 5.1.3.14). Catalysed by UDP-N-acetylglucosamine 2-epimerase (non-hydrolysing): A1122_06490.
Step 2: UDP-N-acetyl-D-mannosamine <=> UDP-N-acetyl-D-mannosaminouronate. UDP-N-acetyl-D-mannosamine + 2 NAD+ + H2O <=> UDP-N-acetyl-D-mannosaminouronate + 2 NADH + 2 H+ (R03317, EC 1.1.1.336). Catalysed by UDP-N-acetyl-D-mannosaminuronic acid dehydrogenase: wecC (A1122_06495).

Reductive citrate cycle (Arnon-Buchanan cycle) (module M00173, partly present)
Step 1: Acetyl-CoA <=> Pyruvate. Reaction R01196 (A1122_14475), as in the alternative to steps 1-3 of module M00307. Alternatively: Reaction R10866 (A1122_14475), as in the alternative to steps 1-3 of module M00307.
Step 2: Pyruvate <=> Phosphoenolpyruvate. ATP + Pyruvate + H2O <=> AMP + Phosphoenolpyruvate + Orthophosphate (R00199, EC 2.7.9.2). Catalysed by pyruvate, water dikinase: A1122_14095.
Step 3: Phosphoenolpyruvate <=> Oxaloacetate. Orthophosphate + Oxaloacetate <=> H2O + Phosphoenolpyruvate + CO2 (R00345, EC 4.1.1.31). Catalysed by phosphoenolpyruvate carboxylase: A1122_06170.
Step 4: Oxaloacetate <=> (S)-Malate. Reaction R00342 (A1122_08320), as in step 10 of module M00009.
Step 5: (S)-Malate <=> Fumarate. Reaction R01082 (A1122_09260, fumC), as in step 9 of module M00009.
Step 6: Fumarate <=> Succinate. Reaction R02164 (sdhA, sdhB, sdhC, sdhD, A1122_03330, A1122_03335, A1122_03340, A1122_03345), as in step 8 of module M00009.
Step 7: Succinate <=> Succinyl-CoA. Reaction R00405 (A1122_19435, sucC), as in step 7 of module M00009.
Step 8: Succinyl-CoA <=> 2-Oxoglutarate. Reaction R01197. No gene is listed for this step.
Step 9: 2-Oxoglutarate <=> Isocitrate. Reaction R00267 (A1122_17675), as in step 3 of module M00009.
Step 10: Isocitrate <=> cis-Aconitate. Reaction R01900 (A1122_15040, A1122_08830), as in step 2 of module M00009.
Step 11: cis-Aconitate <=> Citrate. Reaction R01325 (A1122_15040, A1122_08830), as in step 2 of module M00009.
Step 12: Citrate <=> (3S)-Citryl-CoA. Reaction R01322. No gene is listed for this step.
Step 13: (3S)-Citryl-CoA <=> Oxaloacetate + Acetyl-CoA. Reaction R00354. No gene is listed for this step.

KDO2-lipid A biosynthesis, Raetz pathway, LpxL-LpxM type (module M00060, partly present)
Step 1: UDP-N-acetyl-alpha-D-glucosamine <=> UDP-3-O-(3-hydroxytetradecanoyl)-N-acetylglucosamine. (3R)-3-Hydroxytetradecanoyl-[acyl-carrier protein] + UDP-N-acetyl-alpha-D-glucosamine <=> Acyl-carrier protein + UDP-3-O-(3-hydroxytetradecanoyl)-N-acetylglucosamine (R04567, EC 2.3.1.129). Catalysed by UDP-N-acetylglucosamine acyltransferase: A1122_20740.
